EMBL GEMs Acinetobacter pittii PHEA 2: Sulfur metabolism
Organism: Acinetobacter pittii PHEA 2
6 reactions and 5 genes.
The model file names no subsystems; reactions are grouped by the subsystem or pathway that their identifiers have in BiGG, VMH, KEGG or MetaCyc, so a group may be only a fragment of its pathway.

reaction | equation | compartment | EC | gene rule | PMID
Adenosine 5'-phosphosulfate reductase; | Adenosine 5'-phosphosulfate + Reduced thioredoxin → AMP + 2 H+ + Sulfite + Oxidized thioredoxin | cytosol | 1.8.4.10 | YP_004996495.1 | -
Sulfite reductase (NADPH2) | 5 H+ + 3 NADPH + Sulfite → 3 H2O + Hydrogen sulfide + 3 NADP+ | cytosol | 1.8.1.2 | YP_004996522.1 and YP_004996576.1 | -
Thiosulfate Reductase | 2 Reduced glutathione + Thiosulfate ⇌ Oxidized glutathione + Hydrogen sulfide + Sulfite | cytosol | 2.8.1.3 | - | -
FMNH2 dependent monooxygenase | Reduced FMN + O2 + Taurine → Aminoacetaldehyde + FMN + H+ + H2O + Sulfite | cytosol | - | YP_004997213.1 | -
Aminoacetaldehyde oxidation | Aminoacetaldehyde + H2O + NAD+ → Glycine + 2 H+ + NADH | cytosol | - | YP_004995855.1 | -
Metanesulfonate reductase  NADPH2 | 3 H2O + 3 NADP+ + Methanethiol ⇌ 4 H+ + Methanesulfonate + 3 NADPH | cytosol | 1.8.2.2 | - | -